# Cardiolipin Biosynthesis CL(11:0/12:0/i-21:0/23:0) (PW185161)

Organism: Homo sapiens
Category: Metabolic

## Description
Cardiolipin (CL) is an important component of the inner mitochondrial membrane where it constitutes about 20% of the total lipid composition. It is essential for the optimal function of numerous enzymes that are involved in mitochondrial energy metabolism (Wikipedia). Cardiolipin biosynthesis occurs mainly in the mitochondria, but there also exists an alternative synthesis route for CDP-diacylglycerol that takes place in the endoplasmic reticulum. This second route may supplement this pathway. All membrane-localized enzymes are coloured dark green in the image. First, dihydroxyacetone phosphate (or glycerone phosphate) from glycolysis is used by the cytosolic enzyme glycerol-3-phosphate dehydrogenase [NAD(+)] to synthesize sn-glycerol 3-phosphate. Second, the mitochondrial outer membrane enzyme glycerol-3-phosphate acyltransferase esterifies an acyl-group to the sn-1 position of sn-glycerol 3-phosphate to form 1-acyl-sn-glycerol 3-phosphate (lysophosphatidic acid or LPA). Third, the enzyme 1-acyl-sn-glycerol-3-phosphate acyltransferase converts LPA into phosphatidic acid (PA or 1,2-diacyl-sn-glycerol 3-phosphate) by esterifying an acyl-group to the sn-2 position of the glycerol backbone. PA is then transferred to the inner mitochondrial membrane to continue cardiolipin synthesis. Fourth, magnesium-dependent phosphatidate cytidylyltransferase catalyzes the conversion of PA into CDP-diacylglycerol. Fifth, CDP-diacylglycerol--glycerol-3-phosphate 3-phosphatidyltransferase synthesizes phosphatidylglycerophosphate (PGP). Sixth, phosphatidylglycerophosphatase and protein-tyrosine phosphatase dephosphorylates PGP to form phosphatidylglycerol (PG). Last, cardiolipin synthase catalyzes the synthesis of cardiolipin by transferring a phosphatidyl group from a second CDP-diacylglycerol to PG. It requires a divalent metal cation cofactor.

## References
PMID 16678169, PMID 21173190, PMID 22409430, PMID 18238778, PMID 16460752